L-isoleucine biosynthesis II in an organism or community that the file does not name
Subsystem of miBC2022_Anaerocaecibacter_muris_CLA_AA_M11-draft (thh32/MiMiC2), a genome-scale metabolic model of an organism or community that the file does not name. It holds 15 reactions and 4 genes.

reaction | equation | compartment | EC | gene rule | PMID
L-Leucine:2-oxoglutarate aminotransferase | 2-Oxoglutarate + L-Leucine <=> L-Glutamate + 4MOP | cytosol | 2.6.1.42 | NODE_8_length_73368_cov_449.581640_57733_56696 | -
L-Valine:2-oxoglutarate aminotransferase | 2-Oxoglutarate + L-Valine <=> L-Glutamate + 3-Methyl-2-oxobutanoate | cytosol | 2.6.1.42 | NODE_8_length_73368_cov_449.581640_57733_56696 | -
L-Isoleucine:2-oxoglutarate aminotransferase | 2-Oxoglutarate + L-Isoleucine <=> L-Glutamate + 3MOP | cytosol | 2.6.1.42 | NODE_8_length_73368_cov_449.581640_57733_56696 | -
2,3-Dihydroxy-3-methylbutanoate hydro-lyase | 2,3-Dihydroxy-isovalerate => H2O + 3-Methyl-2-oxobutanoate | cytosol | 4.2.1.9 | NODE_2_length_399085_cov_448.486211_93904_92285 | -
(R)-2,3-Dihydroxy-3-methylbutanoate hydro-lyase | (2R)-2,3-dihydroxy-3-methylbutanoate => H2O + 3-Methyl-2-oxobutanoate | cytosol | 4.2.1.9 | NODE_2_length_399085_cov_448.486211_93904_92285 | -
pyruvate:pyruvate acetaldehydetransferase (decarboxylating) | 2 Pyruvate + H+ => CO2 + ALCTT | cytosol | 2.2.1.6, 4.1.3.18 | NODE_2_length_399085_cov_448.486211_99042_97408 | -
2-Acetolactate pyruvate-lyase (carboxylating) | ALCTT + TPP <=> Pyruvate + 2-Hydroxyethyl-ThPP | cytosol | 2.2.1.6, 4.1.3.18 | NODE_2_length_399085_cov_448.486211_99042_97408 | -
pyruvate:thiamin diphosphate acetaldehydetransferase (decarboxylating) | Pyruvate + H+ + TPP => CO2 + 2-Hydroxyethyl-ThPP | cytosol | 2.2.1.6, 4.1.3.18 | NODE_2_length_399085_cov_448.486211_99042_97408 | -
(S)-2-Aceto-2-hydroxybutanoate pyruvate-lyase (carboxylating) | 2-Hydroxyethyl-ThPP + 2-Oxobutyrate <=> TPP + 2-Aceto-2-hydroxybutanoate | cytosol | 2.2.1.6, 4.1.3.18 | NODE_2_length_399085_cov_448.486211_99042_97408 | -
(S)-2-Acetolactate pyruvate-lyase (carboxylating) | TPP + (2S)-2-hydroxy-2-methyl-3-oxobutanoate <=> Pyruvate + 2-Hydroxyethyl-ThPP | cytosol | 2.2.1.6, 4.1.3.18 | NODE_2_length_399085_cov_448.486211_99042_97408 | -
pyruvate:2-oxobutanoate acetaldehydetransferase (decarboxylating) | Pyruvate + H+ + 2-Oxobutyrate => CO2 + 2-Aceto-2-hydroxybutanoate | cytosol | 2.2.1.6, 4.1.3.18 | NODE_2_length_399085_cov_448.486211_99042_97408 | -
ketol-acid reductoisomerase (2-Acetolactate) | H+ + NADPH + 2-Aceto-2-hydroxybutanoate <=> NADP + 2,3-Dihydroxy-3-methylvalerate | cytosol | 1.1.1.86, 1.1.1.89 | NODE_6_length_149507_cov_461.764699_130256_131236 | -
(R)-2,3-Dihydroxy-3-methylpentanoate hydro-lyase | 2,3-Dihydroxy-3-methylvalerate => H2O + 3MOP | cytosol | 4.2.1.9 | NODE_2_length_399085_cov_448.486211_93904_92285 | -
dihydroxy-acid dehydratase (2,3-dihydroxy-3-methylpentanoate) | 2,3-Dihydroxy-3-methylvalerate => H2O + (R)-2-Oxo-3-methylpentanoate | cytosol | 4.2.1.9 | NODE_2_length_399085_cov_448.486211_93904_92285 | -
pyruvate:pyruvate acetaldehydetransferase (decarboxylating) | 2 Pyruvate + H+ => CO2 + (2S)-2-hydroxy-2-methyl-3-oxobutanoate | cytosol | 2.2.1.6, 4.1.3.18 | NODE_2_length_399085_cov_448.486211_99042_97408 | -